AGORA2 Escherichia coli EC1735: Naphthalene degradation
Organism: Escherichia coli EC1735
5 reactions and 3 genes.

reaction | equation | compartment | EC | gene rule | PMID
salicylate,NADH:oxygen oxidoreductase | 4-Hydroxymethylsalicylate + 2 H+ + NADH + O2 => 4-Hydroxymethylcatechol + CO2 + H2O + NAD+ | cytosol | 1.14.13.1 | WP_000170147.1 | -
salicylate,NADH:oxygen oxidoreductase | 2 H+ + m-Cresotic acid + NADH + O2 => 4-Methylcatechol + CO2 + H2O + NAD+ | cytosol | 1.14.13.1 | WP_000170147.1 | -
Spore photoproduct lyase (EC 4.1.99.-) | 2-Methylnaphthalene + Fumarate => Naphthyl-2-methyl-succinic acid | cytosol | 4.1.99.- | WP_001076997.1 | -
Acetyl-CoA:acetoacetyl-CoA transferase, alpha subunit (EC 2.8.3.8) | Naphthyl-2-methyl-succinic acid + Succinyl-CoA <=> Naphthyl-2-methyl-succinyl-CoA + Succinate | cytosol | 2.8.3.- | BE10_RS14190 and BE10_RS14190 | -
salicylate,NADH:oxygen oxidoreductase | 3-Methylsalicylate + 2 H+ + NADH + O2 => 3-Methylcatechol + CO2 + H2O + NAD+ | cytosol | 1.14.13.1 | WP_000170147.1 | -